Phenylalanine, tyrosine and tryptophan biosynthesis - Marinomonas sp. THO17
KEGG pathway math00400
Organism: Marinomonas sp. THO17 (Prokaryotes > Bacteria > other Gammaproteobacteria > Marinomonas)
The steps and any description are KEGG's general ones. This genome's genes are matched to them by orthology.
Only part of this genome's gene assignments is listed here.
Class: Metabolism > Amino acid metabolism

Shikimate pathway, phosphoenolpyruvate + erythrose-4P => chorismate (module M00022, complete in this genome)
Step 1: Phosphoenolpyruvate + D-Erythrose 4-phosphate => 2-Dehydro-3-deoxy-D-arabino-heptonate 7-phosphate. Reaction R01826.
Step 2: 2-Dehydro-3-deoxy-D-arabino-heptonate 7-phosphate => 3-Dehydroquinate. 2-Dehydro-3-deoxy-D-arabino-heptonate 7-phosphate <=> 3-Dehydroquinate + Orthophosphate (R03083, EC 4.2.3.4). Catalysed by 3-dehydroquinate synthase: aroB (THO17_25420).
Step 3: 3-Dehydroquinate <=> 3-Dehydroshikimate. 3-Dehydroquinate <=> 3-Dehydroshikimate + H2O (R03084, EC 4.2.1.10). Catalysed by 3-dehydroquinate dehydratase II: aroQ (THO17_19030).
Step 4: 3-Dehydroshikimate <=> Shikimate. Shikimate + NADP+ <=> 3-Dehydroshikimate + NADPH + H+ (R02413, EC 1.1.1.25). Catalysed by shikimate dehydrogenase: aroE (THO17_22490).
Step 5: Shikimate => Shikimate 3-phosphate. ATP + Shikimate <=> ADP + Shikimate 3-phosphate (R02412, EC 2.7.1.71). Catalysed by shikimate kinase: aroK (THO17_25410).
Step 6: Shikimate 3-phosphate <=> 5-O-(1-Carboxyvinyl)-3-phosphoshikimate. Phosphoenolpyruvate + Shikimate 3-phosphate <=> Orthophosphate + 5-O-(1-Carboxyvinyl)-3-phosphoshikimate (R03460, EC 2.5.1.19). Catalysed by 3-phosphoshikimate 1-carboxyvinyltransferase: aroA (THO17_01970).
Step 7: 5-O-(1-Carboxyvinyl)-3-phosphoshikimate => Chorismate. 5-O-(1-Carboxyvinyl)-3-phosphoshikimate <=> Chorismate + Orthophosphate (R01714, EC 4.2.3.5). Catalysed by chorismate synthase: aroC (THO17_04680).

Tryptophan biosynthesis, chorismate => tryptophan (module M00023, complete in this genome)
Step 1: Chorismate => Anthranilate. Chorismate + Ammonia <=> Anthranilate + Pyruvate + H2O (R00985, EC 4.1.3.27). Catalysed by anthranilate synthase component I: trpE (THO17_27860). Alternatively: Chorismate + L-Glutamine <=> Anthranilate + Pyruvate + L-Glutamate (R00986, EC 4.1.3.27). Catalysed by anthranilate synthase component I: trpE.
Step 2: Anthranilate <=> N-(5-Phospho-D-ribosyl)anthranilate. Reaction R01073.
Step 3: N-(5-Phospho-D-ribosyl)anthranilate <=> 1-(2-Carboxyphenylamino)-1-deoxy-D-ribulose 5-phosphate. Reaction R03509.
Step 4: 1-(2-Carboxyphenylamino)-1-deoxy-D-ribulose 5-phosphate <=> Indoleglycerol phosphate. 1-(2-Carboxyphenylamino)-1-deoxy-D-ribulose 5-phosphate <=> Indoleglycerol phosphate + CO2 + H2O (R03508, EC 4.1.1.48). Catalysed by indole-3-glycerol phosphate synthase: trpC (THO17_30000).
Step 5: Indoleglycerol phosphate <=> L-Tryptophan. L-Serine + Indoleglycerol phosphate <=> L-Tryptophan + D-Glyceraldehyde 3-phosphate + H2O (R02722, EC 4.2.1.20). Catalysed by tryptophan synthase alpha chain: trpA_1 (THO17_05510), trpA_2 (THO17_35990).

Phenylalanine biosynthesis, chorismate => phenylpyruvate => phenylalanine (module M00024, complete in this genome)
Step 1: Chorismate <=> Prephenate (R01715, EC 5.4.99.5). Catalysed by chorismate mutase: THO17_09140; chorismate mutase / prephenate dehydratase: pheA (THO17_10230).
Step 2: Prephenate => Phenylpyruvate. Prephenate <=> Phenylpyruvate + H2O + CO2 (R01373, EC 4.2.1.51). Catalysed by chorismate mutase / prephenate dehydratase: pheA.
Step 3: Phenylpyruvate <=> L-Phenylalanine. L-Phenylalanine + 2-Oxoglutarate <=> Phenylpyruvate + L-Glutamate (R00694, EC 2.6.1.9). Catalysed by histidinol-phosphate aminotransferase: hisC (THO17_31110).

Further reactions
  3-(4-Hydroxyphenyl)pyruvate <=> L-Tyrosine. L-Tyrosine + 2-Oxoglutarate <=> 3-(4-Hydroxyphenyl)pyruvate + L-Glutamate (R00734, EC 2.6.1.9). Catalysed by histidinol-phosphate aminotransferase: hisC.
  L-Arogenate => L-Phenylalanine. L-Arogenate <=> L-Phenylalanine + H2O + CO2 (R00691, EC 4.2.1.51). Catalysed by chorismate mutase / prephenate dehydratase: pheA.
  Indoleglycerol phosphate <=> Indole. Indoleglycerol phosphate <=> Indole + D-Glyceraldehyde 3-phosphate (R02340, EC 4.2.1.20). Catalysed by tryptophan synthase alpha chain: trpA_1, trpA_2.
  Indole => L-Tryptophan. L-Serine + Indole <=> L-Tryptophan + H2O (R00674, EC 4.2.1.20). Catalysed by tryptophan synthase alpha chain: trpA_1, trpA_2.

Modules complete in this genome
  Shikimate pathway, phosphoenolpyruvate + erythrose-4P => chorismate (M00022)
  Tryptophan biosynthesis, chorismate => tryptophan (M00023)
  Phenylalanine biosynthesis, chorismate => phenylpyruvate => phenylalanine (M00024)
